Fatty Acid Degradation in Christiangramia forsetii KT0803
Subsystem of Gramella_0 (cgj-tang/MAMBO_MCMC_run), a genome-scale metabolic model of Christiangramia forsetii KT0803. It holds 5 reactions and 10 genes.
The model file names no subsystems; reactions are grouped by the subsystem or pathway that their identifiers have in BiGG, VMH, KEGG or MetaCyc, so a group may be only a fragment of its pathway.

1. (S)-3-Hydroxybutanoyl-CoA:NAD+ oxidoreductase, EC 1.1.1.211, 1.1.1.35
   NAD + (S)-3-Hydroxybutyryl-CoA <-> NADH + H+ + Acetoacetyl-CoA  (cytosol_0)
   Genes: ((fig|411154.11.peg.1007) and (fig|411154.11.peg.1007)) or (fig|411154.11.peg.1007)

2. Acetyl-CoA:acetyl-CoA C-acetyltransferase, EC 2.3.1.9
   2 Acetyl-CoA <-> CoA + Acetoacetyl-CoA  (cytosol_0)
   Genes: ((fig|411154.11.peg.1005) or (fig|411154.11.peg.1272)) or ((fig|411154.11.peg.1272) or (fig|411154.11.peg.1005) or (fig|411154.11.peg.1452))

3. Glutaryl-CoA:(acceptor) 2,3-oxidoreductase (decarboxylating), EC 1.3.99.7
   FAD + H+ + Glutaryl-CoA <-> CO2 + Crotonyl-CoA + FADH2  (cytosol_0)
   Genes: (fig|411154.11.peg.306) or (fig|411154.11.peg.129)

4. (S)-3-Hydroxybutanoyl-CoA hydro-lyase, EC 4.2.1.-, 4.2.1.17, 4.2.1.55
   (S)-3-Hydroxybutyryl-CoA <-> H2O + Crotonyl-CoA  (cytosol_0)
   Genes: fig|411154.11.peg.3098

5. primary_alcohol:NAD+ oxidoreductase, EC 1.1.1.1, 1.1.1.71
   NAD + 1-Alcohol <-> NADH + H+ + RCHO  (cytosol_0)
   Genes: (fig|411154.11.peg.735) or (fig|411154.11.peg.1652) or (fig|411154.11.peg.2010)

Genes: fig|411154.11.peg.1007, fig|411154.11.peg.1005, fig|411154.11.peg.1272, fig|411154.11.peg.1452, fig|411154.11.peg.306, fig|411154.11.peg.129, fig|411154.11.peg.735, fig|411154.11.peg.1652, fig|411154.11.peg.2010, fig|411154.11.peg.3098